beta-Alanine metabolism in Sphingopyxis fribergensis
Subsystem of KBase model GCF_000803645.1, a genome-scale metabolic model of Sphingopyxis fribergensis. It holds 5 reactions and 20 genes.
The model file names no subsystems; reactions are grouped by the subsystem or pathway that their identifiers have in BiGG, VMH, KEGG or MetaCyc, so a group may be only a fragment of its pathway.

1. 3-Oxopropanoate:NAD+ oxidoreductase (decarboxylating, CoA-acetylating) (rxn00501_c0), EC 1.2.1.18, 1.2.1.27
   NAD + CoA + 3-Oxopropanoate ⇌ NADH + CO2 + Acetyl-CoA  (cytosol)
   Genes: SKP52_RS19245

2. L-Alanine:3-oxopropanoate aminotransferase (rxn00656_c0), EC 2.6.1.18
   L-Alanine + 3-Oxopropanoate ⇌ Pyruvate + beta-Alanine  (cytosol)
   Genes: SKP52_RS09410 and SKP52_RS09360

3. 3-aminopropanal:NAD+ oxidoreductase (rxn00653_c0), EC 1.2.1.-, 1.2.1.19, 1.2.1.3
   NADH + 2 H+ + beta-Alanine ⇌ H2O + NAD + 3-Aminopropanal  (cytosol)
   Genes: SKP52_RS15750 and SKP52_RS24170 and SKP52_RS10980 and SKP52_RS00965 and SKP52_RS01105 and SKP52_RS01040

4. (R)-Pantoate:beta-alanine ligase (AMP-forming) (rxn01791_c0), EC 6.3.2.1
   ATP + beta-Alanine + Pantoate → PPi + AMP + 2 H+ + PAN  (cytosol)
   Genes: SKP52_RS20925

5. 3-Hydroxypropionyl-CoA hydro-lyase (rxn02181_c0), EC 4.2.1.116, 4.2.1.17
   3-Hydroxypropanoyl-CoA ⇌ H2O + Acrylyl-CoA  (cytosol)
   Genes: SKP52_RS03955 and SKP52_RS16055 and SKP52_RS11190 and SKP52_RS01035 and SKP52_RS07240 and SKP52_RS00795 and SKP52_RS08660 and SKP52_RS02275 and SKP52_RS16830 and SKP52_RS19195

Genes: SKP52_RS19245, SKP52_RS09410, SKP52_RS09360, SKP52_RS03955, SKP52_RS16055, SKP52_RS11190, SKP52_RS01035, SKP52_RS07240, SKP52_RS00795, SKP52_RS08660, SKP52_RS02275, SKP52_RS16830, SKP52_RS19195, SKP52_RS15750, SKP52_RS24170, SKP52_RS10980, SKP52_RS00965, SKP52_RS01105, SKP52_RS01040, SKP52_RS20925